Gut microbiome atlas model msp_0955: Starch and sucrose metabolism
Organism: [Firmicutes] bacterium CAG:345 (metagenomic species pangenome msp_0955)
17 reactions.
The model file names no subsystems; reactions are grouped by the subsystem or pathway that their identifiers have in BiGG, VMH, KEGG or MetaCyc, so a group may be only a fragment of its pathway.

1. beta-D-Glucoside glucohydrolase, EC 3.2.1.21
   H2O + CELB => 2 beta-D-Glucose  (cytosol)

2. 1,4-beta-D-Glucan glucohydrolase, EC 3.2.1.74, 3.2.1.21
   H2O + CELB => 2 D-Glucose  (cytosol)

3. Cellobiose:orthophosphate alpha-D-glucosyltransferase, EC 2.4.1.20
   Phosphate + H+ + CELB <=> D-Glucose + Glucose-1-phosphate  (cytosol)

4. Maltose:orthophosphate 1-beta-D-glucosyltransferase, EC 2.4.1.8
   Phosphate + H+ + Maltose <=> D-Glucose + beta-D-Glucose 1-phosphate  (cytosol)

5. Amylomaltase (maltotriose), EC 2.4.1.25
   Maltose + Amylotriose <=> D-Glucose + Maltotetraose  (cytosol)

6. Amylomaltase (maltotetraose), EC 2.4.1.25
   Maltose + Maltotetraose <=> D-Glucose + Maltopentaose  (cytosol)

7. Amylomaltase (maltopentaose), EC 2.4.1.25
   Maltose + Maltopentaose <=> D-Glucose + Maltohexaose  (cytosol)

8. beta-D-Glucose 1-phosphate 1,6-phosphomutase, EC 5.4.2.6
   beta-D-Glucose 1-phosphate <=> beta-D-Glucose 6-phosphate  (cytosol)

9. ATP:alpha-D-glucose-1-phosphate adenyltransferase, EC 2.7.7.27
   ATP + Glucose-1-phosphate <=> PPi + ADPglucose  (cytosol)

10. 1,4-alpha-D-Glucan:orthophosphate alpha-D-glucosyltransferase, EC 2.4.1.1
   Phosphate + H+ + Starch <=> Glucose-1-phosphate + Amylose  (cytosol)

11. alpha,alpha-Trehalose-6-phosphate phosphoglucohydrolase, EC 3.2.1.122, 3.2.1.93
   H2O + Trehalose 6-phosphate => D-Glucose + D-glucose-6-phosphate  (cytosol)

12. Sucrose 6-phosphate fructohydrolase, EC 3.2.1.26
   H2O + 6-Phosphosucrose => D-glucose-6-phosphate + D-Fructose  (cytosol)

13. Cyclomaltodextrin dextrin-hydrolase (decyclizing), EC 3.2.1.54
   H2O + Cyclomaltodextrin => Maltodextrin  (cytosol)

14. D-Glucoside glucohydrolase, EC 3.2.1.21
   H2O + D-Glucoside => D-Glucose + ROH  (cytosol)

15. 1,4-alpha-D-Glucan maltohydrolase, EC 3.2.1.2
   Starch => 4 D-Glucose + Maltose  (cytosol)

16. alpha-D-Glucoside glucohydrolase, EC 3.2.1.20
   H2O + Maltose => 2 D-Glucose  (cytosol)

17. Maltose alpha-D-glucosylmutase, EC 5.4.99.16
   Maltose <=> TRHL  (cytosol)